# Styrene degradation - Brevundimonas sp. GW460-12-10-14-LB2
KEGG pathway brg00643
Organism: Brevundimonas sp. GW460-12-10-14-LB2 (Prokaryotes > Bacteria > Alphaproteobacteria > Brevundimonas)
Projected from a reference pathway through KEGG orthologs, so not all of it need apply to this organism.
Class: Metabolism > Xenobiotics biodegradation and metabolism

Reactions:
Homogentisate => 4-Maleylacetoacetate. Homogentisate + Oxygen <=> 4-Maleylacetoacetate (R02519, EC 1.13.11.5). Catalysed by homogentisate 1,2-dioxygenase: A4249_10760.
4-Maleylacetoacetate <=> 4-Fumarylacetoacetate (R03181, EC 5.2.1.2). Catalysed by maleylacetoacetate isomerase: A4249_12100.
4-Fumarylacetoacetate => Fumarate + Acetoacetate. Acetoacetate + Fumarate <=> 4-Fumarylacetoacetate + H2O (R01364, EC 3.7.1.2). Catalysed by fumarylacetoacetate (FAA) hydrolase: A4249_11230.
Acrylamide => Acrylic acid. Acrylic acid + Ammonia <=> Acrylamide + H2O (R05551, EC 3.5.1.4). Catalysed by amidase: A4249_06540.
2-Phenylacetamide => Phenylacetic acid. 2-Phenylacetamide + H2O <=> Phenylacetic acid + Ammonia (R02540, EC 3.5.1.4). Catalysed by amidase: A4249_06540.
